Path2Models BMID000000140711: alpha-Linolenic acid metabolism
Organism: Salmonella typhimurium (strain SL1344)
6 reactions and 6 genes.
The model assigns no subsystems; reactions are grouped by the KEGG pathway of their KEGG reaction, so a group may be only a fragment of its pathway. Arrows are two-way because the pipeline did not curate directions.

1. R07899, EC 2.3.1.16
   CoA + OPC4-3-ketoacyl-CoA ⇌ acetyl-CoA(4-) + jasmonoyl-CoA  (intracellular)
   Genes: SL1344_2358 or MetaCyc_GH9O_576_MONOMER or MetaCyc_GH9O_4928_MONOMER

2. R07902, EC 3.1.2.20, 3.2.1.-
   H2O + jasmonoyl-CoA ⇌ H(+) + CoA + (+)-7-iso-jasmonate  (intracellular)
   Genes: MetaCyc_GH9O_3103_MONOMER

3. R07895, EC 2.3.1.16
   CoA + OPC6-3-ketoacyl-CoA ⇌ acetyl-CoA(4-) + OPC4-CoA  (intracellular)
   Genes: SL1344_2358 or MetaCyc_GH9O_576_MONOMER or MetaCyc_GH9O_4928_MONOMER

4. R07891, EC 2.3.1.16
   CoA + OPC8-3-ketoacyl-CoA ⇌ acetyl-CoA(4-) + OPC6-CoA  (intracellular)
   Genes: SL1344_2358 or MetaCyc_GH9O_576_MONOMER or MetaCyc_GH9O_4928_MONOMER

5. R07859, EC 3.1.1.4
   alpha-linolenate + 1-acylglycerophosphocholine ⇌ a 1,2-diacyl-sn-glycero-3-phosphocholine + H2O  (intracellular)
   Genes: SL1344_3911 or MetaCyc_GH9O_4900_MONOMER

6. R07860, EC 3.1.1.32
   2-acylglycerophosphocholine + alpha-linolenate ⇌ a 1,2-diacyl-sn-glycero-3-phosphocholine + H2O  (intracellular)
   Genes: SL1344_3911

Genes: SL1344_2358, MetaCyc_GH9O_576_MONOMER, MetaCyc_GH9O_4928_MONOMER, SL1344_3911, MetaCyc_GH9O_4900_MONOMER, MetaCyc_GH9O_3103_MONOMER